Peptidoglycan biosynthesis in Lactobacillus sp. UMNPBX16
Subsystem of Lactobacillus sp. UMNPBX16 (Tjmoutinho/Lactobacillus), a genome-scale metabolic model of Lactobacillus sp. UMNPBX16. It holds 7 reactions and 4 genes.
The model file names no subsystems; reactions are grouped by the subsystem or pathway that their identifiers have in BiGG, VMH, KEGG or MetaCyc, so a group may be only a fragment of its pathway.

reaction | equation | compartment | EC | gene rule | PMID
rxn02009_c: UDP-N-acetylmuramoyl-L-alanyl-D-glutamate:L-lysine gamma-ligase (ADP-forming) | ATP + L-Lysine + UDP-N-acetylmuramoyl-L-alanyl-D-glutamate <-> ADP + Phosphate + H+ + UDP-N-acetylmuramoyl-L-alanyl-D-glutamyl-L-lysine | cytosol | 6.3.2.7 | 2042031_._3_._peg_._1316 | -
rxn03901_c: Undecaprenyl-diphosphate phosphohydrolase | H2O + Bactoprenyl diphosphate -> Phosphate + 2 H+ + Undecaprenylphosphate | cytosol | 3.6.1.27 | - | -
rxn03903_c: UDPMurAc(oyl-L-Ala-D-gamma-Glu-L-Lys-D-Ala-D-Ala):undecaprenyl-phosphate phospho-N-acetylmuramoyl-pentapeptide-transferase | Undecaprenylphosphate + UDPMurAc(oyl-L-Ala-D-gamma-Glu-L-Lys-D-Ala-D-Ala) <-> UMP + MurAc(oyl-L-Ala-D-gamma-Glu-L-Lys-D-Ala-D-Ala)-diphospho- undecaprenol | cytosol | 2.7.8.13 | 2042031_._3_._peg_._194 | -
rxn03904_c: UDP-N-acetylmuramoyl-L-alanyl-gamma-D-glutamyl-meso-2,6-diaminopimeloyl-D-alanyl-D-alanine:undecaprenyl-phosphate phospho-N-acetylmuramoyl-pentapeptide-transferase | Undecaprenylphosphate + UDP-N-acetylmuramoyl-L-alanyl-D-glutamyl-6-carboxy-L-lysyl-D-alanyl- D-alanine <-> UMP + Undecaprenyl-diphospho-N-acetylmuramoyl-L-alanyl-D-glutamyl-meso-2-6-diaminopimeloyl-D-alanyl-D-alanine | cytosol | 2.7.8.13 | 2042031_._3_._peg_._194 | -
rxn03408_c: UDP-N-acetyl-D-glucosamine:undecaprenyl-diphospho-N-acetylmuramoyl-L-alanyl-gamma-D-glutamyl-meso-2,6-diaminopimeloyl-D-alanyl-D-alanine 4-beta-N-acetylglucosaminlytransferase | UDP-N-acetylglucosamine + Undecaprenyl-diphospho-N-acetylmuramoyl-L-alanyl-D-glutamyl-meso-2-6-diaminopimeloyl-D-alanyl-D-alanine <-> UDP + Undecaprenyl-diphospho-N-acetylmuramoyl--N-acetylglucosamine-L-ala-D-glu-meso-2-6-diaminopimeloyl-D-ala-D-ala | cytosol | 2.4.1.227 | 2042031_._3_._peg_._192 | -
rxn03933_c: UDP-N-acetyl-D-glucosamine:N-acetyl-alpha-D-muramyl(oyl-L-Ala-gamma-D-Glu-L-Lys-D-Ala-D-Ala)-diphosphoundecaprenol 4-beta-N-acetylglucosaminlytransferase | UDP-N-acetylglucosamine + MurAc(oyl-L-Ala-D-gamma-Glu-L-Lys-D-Ala-D-Ala)-diphospho- undecaprenol <-> UDP + Undecaprenyl-diphospho-N-acetylmuramoyl-(N-acetylglucosamine)-L-alanyl-gamma-D-glutamyl-L-lysyl-D-alanyl-D-alanine | cytosol | 2.4.1.227 | 2042031_._3_._peg_._192 | -
rxn03407_c: Undecaprenyl-diphospho-N-acetylmuramoyl-(N-acetylglucosamine)-L-alanyl-gamma-D-glutamyl-L-lysyl-D-alanyl-D-alanine:ammonia ligase (ADP-forming) | ATP + NH3 + Undecaprenyl-diphospho-N-acetylmuramoyl-(N-acetylglucosamine)-L-alanyl-gamma-D-glutamyl-L-lysyl-D-alanyl-D-alanine -> ADP + Phosphate + H+ + Undecaprenyl-diphospho-N-acetylmuramoyl-(N-acetylglucosamine)-L-alanyl-D-isoglutaminyl-L-lysyl-D-alanyl-D-alanine | cytosol | 6.3.5.- | 2042031_._3_._peg_._1322 | -